Pentose phosphate pathway in Homo sapiens
Subsystem of model_modified (SysBioChalmers/EnzymeConstrained_humanModels), a genome-scale metabolic model of Homo sapiens. It holds 27 reactions and 22 genes.

1. HMR_4351, EC 5.3.1.6
   ribose-5-phosphate <-> ribulose-5-phosphate  (endoplasmic reticulum)
   Genes: RPIA
   Evidence: PMID 14690456, 14988808, 15234337, 2843500

2. HMR_4354, EC 5.4.2.2, 5.4.2.7
   ribose-1-phosphate <-> ribose-5-phosphate  (cytosol)
   Genes: PGM1 or PGM2
   Evidence: PMID 14953458, 3023765, 5769188, 8050998

3. HMR_4052, EC 2.7.6.1
   ATP + ribose-5-phosphate -> AMP + H+ + PRPP  (cytosol)
   Genes: PRPS2 or PRPS1
   Evidence: PMID 11101685, 7572345

4. HMR_4350, EC 2.7.1.15
   ADP + H+ + ribose-5-phosphate <-> ATP + ribose  (cytosol)
   Genes: BABAM2 or RBKS
   Evidence: PMID 13295274, 17618002

5. HMR_4841, EC 1.2.1.5
   H+ + NADH + ribose <-> NAD+ + ribitol  (cytosol)
   Genes: ALDH1A3
   Evidence: PMID 15234337

6. HMR_4352, EC 5.3.1.6
   ribose-5-phosphate <-> ribulose-5-phosphate  (cytosol)
   Genes: RPIA
   Evidence: PMID 14690456, 14988808, 15234337, 2843500

7. HMR_4477, EC 5.1.3.1
   D-xylulose-5-phosphate <-> ribulose-5-phosphate  (cytosol)
   Genes: RPE
   Evidence: PMID 15234337, 234468, 2843500

8. Ribulose 5-Phosphate 3-Epimerase (RPEc), EC 5.1.3.1
   2 ribulose-5-phosphate <-> 2 D-xylulose-5-phosphate  (cytosol)
   Genes: RPE
   Evidence: PMID 4382012, 13575411

9. HMR_4404, EC 2.2.1.1
   D-xylulose-5-phosphate + erythrose-4-phosphate <-> fructose-6-phosphate + GAP  (cytosol)
   Genes: TKT
   Evidence: PMID 234468, 2495942, 2843500, 3089282, 5141430, 7115375, 7154948, 9924800

10. HMR_4565, EC 2.2.1.2
   GAP + sedoheptulose-7-phosphate <-> erythrose-4-phosphate + fructose-6-phosphate  (cytosol)
   Genes: TALDO1
   Evidence: PMID 8549825

11. HMR_4398, EC 4.1.2.4
   2-deoxy-D-ribose-5-phosphate <-> acetaldehyde + GAP  (cytosol)
   Genes: DERA
   Evidence: PMID 4989681, 9226884

12. HMR_4501, EC 2.2.1.1
   D-xylulose-5-phosphate + ribose-5-phosphate <-> GAP + sedoheptulose-7-phosphate  (cytosol)
   Genes: TKT
   Evidence: PMID 13385248, 2495942

13. HMR_4567, EC 2.7.1.11
   ADP + H+ + sedoheptulose-1,7-bisphosphate <-> ATP + sedoheptulose-7-phosphate  (cytosol)
   Genes: PFKP or PFKL or PFKM
   Evidence: PMID 4084320, 4272358

14. HMR_4568, EC 2.7.1.11
   H+ + sedoheptulose-1,7-bisphosphate + UDP <-> sedoheptulose-7-phosphate + UTP  (cytosol)
   Genes: PFKP or PFKL or PFKM
   Evidence: PMID 11945275

15. HMR_4710, EC 5.4.2.7
   2-deoxy-D-ribose-1-phosphate <-> 2-deoxy-D-ribose-5-phosphate  (cytosol)
   Genes: PGM2 or ST20
   Evidence: PMID 3023765

16. HMR_8074, EC 2.7.1.15
   ATP + deoxyribose -> 2-deoxy-D-ribose-5-phosphate + ADP + H+  (cytosol)
   Genes: BABAM2 or RBKS

17. HMR_4304, EC 1.1.1.49
   glucose-6-phosphate + NADP+ -> glucono-1,5-lactone-6-phosphate + H+ + NADPH  (endoplasmic reticulum)
   Genes: G6PD
   Evidence: PMID 15774558, 16756494, 2753047, 4169027

18. HMR_4623, EC 3.1.1.31
   glucono-1,5-lactone-6-phosphate + H2O -> 6-phospho-D-gluconate + H+  (endoplasmic reticulum)
   Genes: H6PD or PGLS
   Evidence: PMID 3858849, 3932573, 6852020, 971315

19. HMR_4473, EC 1.1.1.44
   6-phospho-D-gluconate + NADP+ -> CO2 + NADPH + ribulose-5-phosphate  (endoplasmic reticulum)
   Genes: PGD
   Evidence: PMID 12398160, 1504088, 15558954, 16756494, 2753047, 3943305, 6212636, 7194116, 7225115, 7623792

20. HMR_8653, EC 3.1.1.31
   glucono-1,5-lactone-6-phosphate + H+ + NADH <-> glucose-6-phosphate + NAD+  (endoplasmic reticulum)
   Genes: H6PD or PGLS

21. HMR_4306, EC 1.1.1.49
   glucono-1,5-lactone-6-phosphate + H+ + NADPH <-> glucose-6-phosphate + NADP+  (cytosol)
   Genes: G6PD
   Evidence: PMID 15774558, 16756494, 2753047, 4169027

22. Glucose 6-Phosphate Dehydrogenase (G6PDH2c)
   3 glucose-6-phosphate + 3 NADP+ -> 3 glucono-1,5-lactone-6-phosphate + 3 H+ + 3 NADPH  (cytosol)
   Genes: G6PD
   Evidence: PMID 4382012, 13575411

23. HMR_4625, EC 3.1.1.31
   glucono-1,5-lactone-6-phosphate + H2O -> 6-phospho-D-gluconate + H+  (cytosol)
   Genes: H6PD or PGLS
   Evidence: PMID 3858849, 3932573, 6852020, 971315

24. HMR_4474, EC 1.1.1.44
   6-phospho-D-gluconate + NADP+ -> CO2 + NADPH + ribulose-5-phosphate  (cytosol)
   Genes: PGD
   Evidence: PMID 12398160, 1504088, 15558954, 16756494, 2753047, 3943305, 6212636, 7194116, 7225115, 7623792

25. HMR_4476, EC 2.3.1.57
   6-phospho-D-gluconate + ADP + H+ <-> ATP + D-gluconic acid  (cytosol)
   Genes: SAT1 or SAT2
   Evidence: PMID 10978316

26. Phosphogluconate Dehydrogenase (GNDc), EC 1.1.1.44
   3 6-phospho-D-gluconate + 3 NADP+ -> 3 CO2 + 3 NADPH + 3 ribulose-5-phosphate  (cytosol)
   Genes: PGD
   Evidence: PMID 4382012, 13575411

27. 6-Phosphogluconolactonase (PGLc), EC 3.1.1.31
   3 glucono-1,5-lactone-6-phosphate + 3 H2O -> 3 6-phospho-D-gluconate + 3 H+  (cytosol)
   Genes: PGLS
   Evidence: PMID 4382012, 13575411

Genes: PRPS2, PRPS1, G6PD, BABAM2, RBKS, RPIA, PGM1, PGM2, DERA, TKT, PGD, SAT1, SAT2, RPE, TALDO1, PFKP, PFKL, PFKM, H6PD, PGLS, ST20, ALDH1A3